One subsystem of AGORA2 Staphylococcus epidermidis 528m, a genome-scale metabolic model of Staphylococcus epidermidis 528m, version 2.01: 11 reactions and 14 genes.

1. adenylsuccinate lyase, EC 4.3.2.2
   N6-(1,2-Dicarboxyethyl)-AMP ⇌ AMP + Fumarate  (cytosol)
   Genes: H701_RS02725

2. adenylosuccinate lyase, EC 4.3.2.2
   (S)-2-[5-Amino-1-(5-phospho-D-ribosyl)imidazole-4-carboxamido]succinate ⇌ 5-Amino-1-(5-Phospho-D-ribosyl)imidazole-4-carboxamide + Fumarate  (cytosol)
   Genes: H701_RS02725

3. Phosphoribosylaminoimidazolecarboxamide Formyltransferase, EC 2.1.2.3
   10-Formyltetrahydrofolate + 5-Amino-1-(5-Phospho-D-ribosyl)imidazole-4-carboxamide ⇌ 5-Formamido-1-(5-phospho-D-ribosyl)imidazole-4-carboxamide + 5,6,7,8-Tetrahydrofolate  (cytosol)
   Genes: 1294272.3.309_12.peg or 1294272.3.310_12.peg

4. IMP Cyclohydrolase, EC 2.1.2.3, 3.5.4.10
   H2O + IMP ⇌ 5-Formamido-1-(5-phospho-D-ribosyl)imidazole-4-carboxamide  (cytosol)
   Genes: 1294272.3.309_12.peg or 1294272.3.310_12.peg

5. Glutamine Phosphoribosyldiphosphate Amidotransferase, EC 2.4.2.14
   L-glutamine + H2O + 5-Phospho-alpha-D-ribose 1-diphosphate → L-glutamate + Diphosphate + 5-Phospho-beta-D-ribosylamine  (cytosol)
   Genes: 1294272.3.313.peg

6. phosphoribosylglycinamide synthetase, EC 6.3.4.13
   ATP + Glycine + 5-Phospho-beta-D-ribosylamine → ADP + N1-(5-Phospho-D-ribosyl)glycinamide + H+ + phosphate  (cytosol)
   Genes: 1294272.3.308.peg

7. phosphoribosylglycinamide formyltransferase, irreversible, EC 2.1.2.2
   10-Formyltetrahydrofolate + N1-(5-Phospho-D-ribosyl)glycinamide → N2-Formyl-N1-(5-phospho-D-ribosyl)glycinamide + H+ + 5,6,7,8-Tetrahydrofolate  (cytosol)
   Genes: 1294272.3.311_3.peg

8. Phosphoribosylformylglycinamidine Synthase, EC 6.3.5.3
   ATP + N2-Formyl-N1-(5-phospho-D-ribosyl)glycinamide + L-glutamine + H2O → ADP + 2-(Formamido)-N1-(5-phospho-D-ribosyl)acetamidine + L-glutamate + H+ + phosphate  (cytosol)
   Genes: 1294272.3.314_5.peg or 1294272.3.315_5.peg or 1294272.3.316_6.peg or 1294272.3.317_7.peg

9. phosphoribosylaminoimidazole synthase, EC 6.3.3.1
   ATP + 2-(Formamido)-N1-(5-phospho-D-ribosyl)acetamidine → ADP + 5-amino-1-(5-phospho-D-ribosyl)imidazole + 2 H+ + phosphate  (cytosol)
   Genes: 1294272.3.312_8.peg

10. Phosphoribosylaminoimidazole carboxylase, EC 4.1.1.21
   5-amino-1-(5-phospho-D-ribosyl)imidazole + ATP + Bicarbonate → 5-amino-1-(5-phospho-D-ribosyl)imidazole-4-carboxylate + ADP + H+ + phosphate  (cytosol)
   Genes: 1294272.3.319_9.peg or 1294272.3.320_22.peg

11. phosphoribosylaminoimidazolesuccinocarboxamide synthase, EC 6.3.2.6
   5-amino-1-(5-phospho-D-ribosyl)imidazole-4-carboxylate + L-aspartate + ATP → (S)-2-[5-Amino-1-(5-phospho-D-ribosyl)imidazole-4-carboxamido]succinate + ADP + H+ + phosphate  (cytosol)
   Genes: 1294272.3.318_10.peg

Subsystem: Purine synthesis